One subsystem of AGORA2 Staphylococcus aureus M0150, a genome-scale metabolic model of Staphylococcus aureus M0150, version 2.01: 10 reactions and 4 genes.

reaction | equation | compartment | EC | gene rule | PMID
DCMP Deaminase | dCMP + Water + proton <=> dUMP + Ammonium | cytosol | 3.5.4.12 | SWS_RS16380 | -
5-Nucleotidase (dUMP) | dUMP + Water => Deoxyuridine + hydrogenphosphate | cytosol | 3.1.3.5, 3.1.3.89 | SWS_RS08360 | -
5-Nucleotidase (UMP) | Water + UMP => hydrogenphosphate + Uridine | cytosol | 3.1.3.5 | SWS_RS08360 | -
Pyrimidine-Nucleoside Phosphorylase (Uracil) | hydrogenphosphate + Uridine <=> alpha-D-Ribose 1-phosphate + uracil | cytosol | 2.4.2.2, 2.4.2.3 | SWS_RS05395 | -
pyrimidine nucleoside phosphorylase cytosine | cytosine + alpha-D-Ribose 1-phosphate <=> Cytidine + hydrogenphosphate | cytosol | 2.4.2.2 | SWS_RS05395 | -
Cytidine Deaminase | Cytidine + Water + proton => Ammonium + Uridine | cytosol | 3.5.4.5 | SWS_RS16280 | -
5-Nucleotidase (dCMP) | dCMP + Water => Deoxycytidine + hydrogenphosphate | cytosol | 3.1.3.5, 3.1.3.89 | SWS_RS08360 | -
Deoxycytidine Deaminase | Deoxycytidine + Water + proton => Deoxyuridine + Ammonium | cytosol | 3.5.4.5 | SWS_RS16280 | -
5-Nucleotidase (CMP) | CMP + Water => Cytidine + hydrogenphosphate | cytosol | 3.1.3.5, 3.1.3.91 | SWS_RS08360 | -
5-Nucleotidase (dTMP) | dTMP + Water => hydrogenphosphate + Thymidine | cytosol | 3.1.3.35, 3.1.3.5, 3.1.3.89 | SWS_RS08360 | -

Subsystem: Pyrimidine catabolism